Cardiolipin Biosynthesis CL(18:4(6Z,9Z,12Z,15Z)/14:0/18:0/18:1(9Z)) (SMP0218897)

Organism: Homo sapiens
Category: Metabolite Pathway / Metabolic

Summary
Cardiolipin (CL) is an important component of the inner mitochondrial membrane where it constitutes about 20% of the total lipid composition. It is essential for the optimal function of numerous enzymes that are involved in mitochondrial energy metabolism (Wikipedia). Cardiolipin biosynthesis occurs mainly in the mitochondria, but there also exists an alternative synthesis route for CDP-diacylglycerol that takes place in the endoplasmic reticulum. This second route may supplement this pathway. All membrane-localized enzymes are coloured dark green in the image. First, dihydroxyacetone phosphate (or glycerone phosphate) from glycolysis is used by the cytosolic enzyme glycerol-3-phosphate dehydrogenase [NAD(+)] to synthesize sn-glycerol 3-phosphate. Second, the mitochondrial outer membrane enzyme glycerol-3-phosphate acyltransferase esterifies an acyl-group to the sn-1 position of sn-glycerol 3-phosphate to form 1-acyl-sn-glycerol 3-phosphate (lysophosphatidic acid or LPA). Third, the enzyme 1-acyl-sn-glycerol-3-phosphate acyltransferase converts LPA into phosphatidic acid (PA or 1,2-diacyl-sn-glycerol 3-phosphate) by esterifying an acyl-group to the sn-2 position of the glycerol backbone. PA is then transferred to the inner mitochondrial membrane to continue cardiolipin synthesis. Fourth, magnesium-dependent phosphatidate cytidylyltransferase catalyzes the conversion of PA into CDP-diacylglycerol. Fifth, CDP-diacylglycerol--glycerol-3-phosphate 3-phosphatidyltransferase synthesizes phosphatidylglycerophosphate (PGP). Sixth, phosphatidylglycerophosphatase and protein-tyrosine phosphatase dephosphorylates PGP to form phosphatidylglycerol (PG). Last, cardiolipin synthase catalyzes the synthesis of cardiolipin by transferring a phosphatidyl group from a second CDP-diacylglycerol to PG. It requires a divalent metal cation cofactor.

References
PMID 16678169, PMID 21173190, PMID 22409430, PMID 18238778, PMID 16460752, PMID 24549054, PMID 7772607, PMID 14702039, PMID 17974005